One subsystem of The Consensus Genome-Scale Metabolic Model of Yeast (hongzhonglu/digital_cell_course), a genome-scale metabolic model of Saccharomyces cerevisiae S288C: 11 reactions and 24 genes.

1. 1,3-beta-glucan synthase, EC 2.4.1.34
   UDP-D-glucose [cytoplasm] -> (1->3)-beta-D-glucan [cell envelope] + H+ [cytoplasm] + UDP [cytoplasm]
   Genes: (RHO1 and FKS1) or (RHO1 and GSC2) or (RHO1 and FKS3)
   Evidence: PMID 7649185
   KEGG R03118; MetaNetX MNXR143499
   Note: MetaNetX ID curated (PR #220)

2. 1,6-beta-glucan synthase
   UDP-D-glucose [cytoplasm] -> (1->6)-beta-D-glucan [cell envelope] + H+ [cytoplasm] + UDP [cytoplasm]
   Genes: SKN1 or KRE6
   Evidence: PMID 8321211

3. alpha,alpha-trehalase, EC 3.2.1.28
   H2O + trehalose -> 2 D-glucose  (vacuole)
   Genes: ATH1 or NTH2
   KEGG R00010; MetaNetX MNXR95163

4. alpha,alpha-trehalose-phosphate synthase (UDP-forming), EC 2.4.1.15, 3.1.3.12
   D-glucose 6-phosphate + UDP-D-glucose -> alpha,alpha-trehalose 6-phosphate + H+ + UDP  (cytoplasm)
   Genes: (TPS1 and TPS2 and TSL1) or (TPS1 and TPS2 and TPS3)
   Evidence: PMID 21623372
   KEGG R00836; MetaNetX MNXR143415
   Note: MetaNetX ID curated (PR #220)

5. trehalose-phosphatase, EC 2.4.1.15, 3.1.3.12
   alpha,alpha-trehalose 6-phosphate + H2O -> phosphate + trehalose  (cytoplasm)
   Genes: (TPS1 and TPS2 and TSL1) or (TPS1 and TPS2 and TPS3)
   Evidence: PMID 21623372
   KEGG R02778; MetaNetX MNXR104926

6. alpha,alpha-trehalase, EC 3.2.1.28
   H2O + trehalose -> 2 D-glucose  (cytoplasm)
   Genes: NTH1
   Evidence: PMID 8764988
   KEGG R00010; MetaNetX MNXR95163

7. exo-1,3-beta-glucan glucohydrase, EC 3.2.1.58, 3.2.1.6
   (1->3)-beta-D-glucan + H2O -> D-glucose  (extracellular)
   Genes: EXG2 or BGL2 or EXG1 or DSE4 or SPR1
   Evidence: PMID 8458852
   KEGG R00308; MetaNetX MNXR106465

8. glycogen (starch) synthase, EC 2.4.1.11, 2.4.1.186
   UDP-D-glucose -> glycogen + H+ + UDP  (cytoplasm)
   Genes: (GSY1 and GLG2) or (GSY1 and GLG1) or (GLG2 and GSY2) or (GLG1 and GSY2)
   Evidence: PMID 8900126
   MetaNetX MNXR143136
   Note: MetaNetX ID curated (PR #220) | model.S(610,399) curated (PR #222)

9. glucan 1,4-alpha-glucosidase, EC 2.4.1.25, 3.2.1.33
   glycogen + H2O -> D-glucose  (cytoplasm)
   Genes: GDB1
   Evidence: PMID 11094287
   MetaNetX MNXR100180

10. sucrose hydrolyzing enzyme, EC 3.2.1.26
   H2O + sucrose -> D-fructose + D-glucose  (extracellular)
   Genes: SUC2
   KEGG R00801; MetaNetX MNXR104638

11. alpha-glucosidase, EC 3.2.1.20
   H2O + 6-O-alpha-D-glucopyranosyl-D-fructofuranose -> D-fructose + D-glucose  (cytoplasm)
   MetaNetX MNXR130717
   Note: added after the Biolog update (PR #149); sabiork:11700;6-O-alpha-D-glucopyranosyl-D-fructofuranose_C Source

Subsystem: Starch and sucrose metabolism